Methylglyoxal Metabolism in Escherichia coli Nissle 1917
Subsystem of Escherichia_coli_Nissle_1917_SEED_model (chan-csu/modelEcnLggExoMetabolomes), a genome-scale metabolic model of Escherichia coli Nissle 1917. It holds 9 reactions and 10 genes.
The model file names no subsystems; reactions are grouped by the subsystem or pathway that their identifiers have in BiGG, VMH, KEGG or MetaCyc, so a group may be only a fragment of its pathway.

1. Methylglyoxal synthase, EC 4.2.3.3
   Dihydroxyacetone phosphate -> Phosphate + Methylglyoxal  (cytosol)
   Genes: ECOLIN_RS05060
   Note: PROTEIN_ASSOCIATION:ECOLIN_RS05060

2. Lactoylglutathione lyase, EC 4.4.1.5
   Reduced glutathione + Methylglyoxal -> (R)-S-Lactoylglutathione  (cytosol)
   Genes: ECOLIN_RS09205
   Note: PROTEIN_ASSOCIATION:ECOLIN_RS09205

3. Hydroxyacylglutathione hydrolase, EC 3.1.2.6
   H2O + (R)-S-Lactoylglutathione -> H+ + Reduced glutathione + D-Lactate  (cytosol)
   Genes: ECOLIN_RS01160
   Note: PROTEIN_ASSOCIATION:ECOLIN_RS01160

4. Glyoxalase III, EC 4.2.1.130
   H2O + Methylglyoxal -> H+ + D-Lactate  (cytosol)
   Genes: ECOLIN_RS11180
   Note: PROTEIN_ASSOCIATION:ECOLIN_RS11180

5. Aldose reductase (methylglyoxal), EC 1.1.1.-
   H+ + Nicotinamide adenine dinucleotide phosphate - reduced + Methylglyoxal -> Nicotinamide adenine dinucleotide phosphate + Acetol cytosol  (cytosol)
   Genes: ECOLIN_RS09930 or ECOLIN_RS17340 or ECOLIN_RS01135 or ECOLIN_RS17285
   Note: PROTEIN_ASSOCIATION:(ECOLIN_RS09930 or ECOLIN_RS17340 or ECOLIN_RS01135 or ECOLIN_RS17285)

6. L-Lactaldehyde:NADP+ 1-oxidoreductase, EC 1.1.1.283, 1.2.1.49
   H+ + Nicotinamide adenine dinucleotide phosphate - reduced + Methylglyoxal -> Nicotinamide adenine dinucleotide phosphate + L-Lactaldehyde  (cytosol)
   Genes: unknown gene
   Note: PROTEIN_ASSOCIATION:Unknown

7. D-Lactaldehyde:NAD+ 1-oxidoreductase, EC 1.1.1.78, 1.1.1.79
   H+ + Nicotinamide adenine dinucleotide - reduced + Methylglyoxal -> Nicotinamide adenine dinucleotide + D-Lactaldehyde  (cytosol)
   Genes: ECOLIN_RS22785
   Note: PROTEIN_ASSOCIATION:ECOLIN_RS22785

8. Aldose reductase (methylglyoxal) (nadh)
   H+ + Nicotinamide adenine dinucleotide - reduced + Methylglyoxal -> Nicotinamide adenine dinucleotide + Acetol cytosol  (cytosol)
   Genes: ECOLIN_RS09880
   Note: PROTEIN_ASSOCIATION:ECOLIN_RS09880

9. Aminoacetone:oxygen oxidoreductase(deaminating)(flavin-containing), EC 1.4.3.21, 1.4.3.4, 1.4.3.6
   O2 + H2O + Aminoacetone -> Methylglyoxal + Ammonium + Hydrogen peroxide  (cytosol)
   Genes: unknown gene
   Note: PROTEIN_ASSOCIATION:Unknown